Bifidobacterium shunt in an organism or community that the file does not name
Subsystem of SRR22360817_bin.7 (ParkinsonLab/Chicken_microbiome), a genome-scale metabolic model of an organism or community that the file does not name. It holds 15 reactions and 8 genes.

1. ATP:D-glucose 6-phosphotransferase, EC 2.7.1.1, 2.7.1.2
   D-Glucose + ATP -> H+ + ADP + D-glucose-6-phosphate  (cytosol)
   Genes: k141_3656_517_1428

2. D-glucose-6-phosphate aldose-ketose-isomerase, EC 5.3.1.9
   D-glucose-6-phosphate <-> D-fructose-6-phosphate  (cytosol)
   Genes: k141_113507_80_1099

3. beta-D-Glucose 6-phosphate ketol-isomerase, EC 5.3.1.9
   beta-D-Glucose 6-phosphate <-> D-fructose-6-phosphate  (cytosol)
   Genes: k141_113507_80_1099

4. alpha-D-Glucose 6-phosphate ketol-isomerase, EC 5.3.1.9
   D-glucose-6-phosphate <-> beta-D-Glucose 6-phosphate  (cytosol)
   Genes: k141_113507_80_1099

5. ATP:acetate phosphotransferase, EC 2.7.2.1
   ATP + Acetate <-> ADP + Acetylphosphate  (cytosol)
   Genes: k141_10934_1270_2220 or k141_69119_127_1323

6. 2-phospho-D-glycerate hydro-lyase (phosphoenolpyruvate-forming), EC 4.2.1.11
   2-Phospho-D-glycerate <-> H2O + Phosphoenolpyruvate  (cytosol)
   Genes: k141_175439_372_1640

7. (S)-Lactate:NAD+ oxidoreductase, EC 1.1.1.27
   NAD + L-Lactate <-> H+ + NADH + Pyruvate  (cytosol)
   Genes: k141_135624_1912_1205

8. 2-Phospho-D-glycerate 2,3-phosphomutase, EC 5.4.2.12
   2-Phospho-D-glycerate <-> 3-Phosphoglycerate  (cytosol)
   Genes: k141_94257_1588_209

9. D-Ribulose-5-phosphate 3-epimerase, EC 5.1.3.1
   D-Ribulose5-phosphate <-> D-Xylulose5-phosphate  (cytosol)
   Genes: k141_111301_542_1141

10. ATP:beta-D-glucose 6-phosphotransferase, EC 2.7.1.1, 2.7.1.2
   beta-D-Glucose + ATP -> H+ + ADP + beta-D-Glucose 6-phosphate  (cytosol)
   Genes: k141_3656_517_1428

11. 3-Mercaptolactate:NAD+ oxidoreductase, EC 1.1.1.27
   NAD + 3-Mercaptolactate <-> H+ + NADH + Mercaptopyruvate  (cytosol)
   Genes: k141_135624_1912_1205

12. 3-Phospho-D-erythronate hydro-lyase, EC 4.2.1.11
   3-Phospho-D-erythronate <-> H2O + Phosphoenol-4-deoxy-3-tetrulosonate  (cytosol)
   Genes: k141_175439_372_1640

13. ATP:alpha-D-glucose 6-phosphotransferase, EC 2.7.1.1, 2.7.1.2
   ATP + ALPHA-D-GLUCOSE -> H+ + ADP + 6-O-phosphonato-alpha-D-glucopyranose  (cytosol)
   Genes: k141_3656_517_1428

14. alpha-D-Glucose 6-phosphate ketol-isomerase, EC 5.3.1.9
   6-O-phosphonato-alpha-D-glucopyranose <-> 6-O-phosphonato-beta-D-fructofuranose  (cytosol)
   Genes: k141_113507_80_1099

15. Ribulose Phosphate 3 Epimerase, EC 5.1.3.1
   L-ribulose-5-phosphate <-> L-Xylulose 5-phosphate  (cytosol)
   Genes: k141_111301_542_1141

Genes: k141_3656_517_1428, k141_10934_1270_2220, k141_69119_127_1323, k141_175439_372_1640, k141_135624_1912_1205, k141_113507_80_1099, k141_94257_1588_209, k141_111301_542_1141